Staphylococcus aureus subsp. aureus Mu3 SEED model (ModelSEED/ProjectNotebooks): Sialic Acid Metabolism
Organism: Staphylococcus aureus subsp. aureus Mu3
6 reactions and 7 genes.

1. Acetyl-CoA:D-glucosamine-1-phosphate N-acetyltransferase, EC 2.3.1.157
   Acetyl-CoA + D-Glucosamine1-phosphate -> CoA + H+ + N-Acetyl-D-glucosamine1-phosphate  (cytosol)
   Genes: peg.465

2. UTP:N-acetyl-alpha-D-glucosamine-1-phosphate uridylyltransferase, EC 2.7.7.23
   UTP + N-Acetyl-D-glucosamine1-phosphate <-> PPi + UDP-N-acetylglucosamine  (cytosol)
   Genes: peg.1997

3. UDP-N-acetyl-D-glucosamine 2-epimerase, EC 5.1.3.14
   UDP-N-acetylglucosamine <-> UDP-N-acetyl-D-mannosamine  (cytosol)
   Genes: peg.1944

4. N-Acetyl-D-glucosamine 6-phosphate 2-epimerase, EC 5.1.3.9
   N-Acetyl-D-glucosamine 6-phosphate <-> N-Acetylmannosamine 6-phosphate  (cytosol)
   Genes: peg.293

5. N-Acetylneuraminate pyruvate-lyase, EC 4.1.3.3
   Neu5Ac <-> Pyruvate + N-Acetyl-D-mannosamine  (cytosol)
   Genes: peg.290

6. D-Glucosamine 1-phosphate 1,6-phosphomutase, EC 5.4.2.10
   D-Glucosamine1-phosphate <-> D-Glucosamine phosphate  (cytosol)
   Genes: (peg.1987) or (peg.2288)

Genes: peg.465, peg.293, peg.1944, peg.1997, peg.290, peg.1987, peg.2288